Pentose phosphate pathway in an organism or community that the file does not name
Subsystem of EhepatopenaeiTH1 (maureencarey/paradigm), a genome-scale metabolic model of an organism or community that the file does not name. It holds 5 reactions.
The model file names no subsystems; reactions are grouped by the subsystem or pathway that their identifiers have in BiGG, VMH, KEGG or MetaCyc, so a group may be only a fragment of its pathway.

- Alpha-D-Ribose 5-phosphate ⇌ D-Ribulose 5-phosphate in the cytosol. Ribose-5-phosphate isomerase (EC 5.3.1.6), no gene assigned. MetaNetX MNXR104084.
- 2 D-Ribulose 5-phosphate ⇌ 2 D-Xylulose 5-phosphate in the cytosol. Ribulose 5-Phosphate 3-Epimerase, no gene assigned.
- Alpha-D-Ribose 5-phosphate + D-Xylulose 5-phosphate ⇌ Glyceraldehyde 3-phosphate + Sedoheptulose 7-phosphate in the cytosol. Transketolase (EC 2.2.1.1), no gene assigned. MetaNetX MNXR104868.
- Glyceraldehyde 3-phosphate + Sedoheptulose 7-phosphate → D-Erythrose 4-phosphate + D-Fructose 6-phosphate in the cytosol. Transaldolase (EC 2.2.1.2), no gene assigned. Rhea 17053, 17055; KEGG R01827; MetaNetX MNXR104715.
- D-Erythrose 4-phosphate + D-Xylulose 5-phosphate ⇌ D-Fructose 6-phosphate + Glyceraldehyde 3-phosphate in the cytosol. Transketolase (EC 2.2.1.1), no gene assigned. Rhea 27628, 27627; KEGG R01830; MetaNetX MNXR104869.